A KEGG organism pathway
Organism: Hymenobacter sp. APR13 (Prokaryotes > Bacteria > Bacteroidota > Hymenobacter)
Derived from the reference map by orthology, which does not show that the pathway is active here.

## Reactions
- Ammonia => L-Glutamine. ATP + L-Glutamate + Ammonia <=> ADP + Orthophosphate + L-Glutamine (R00253, EC 6.3.1.2). Catalysed by glutamine synthetase: N008_16880.
- L-Glutamate <=> Ammonia. L-Glutamate + NAD+ + H2O <=> 2-Oxoglutarate + Ammonia + NADH + H+ (R00243, EC 1.4.1.3). Catalysed by glutamate dehydrogenase (NAD(P)+): N008_06000, N008_07585.
- L-Glutamate <=> Ammonia. L-Glutamate + NADP+ + H2O <=> 2-Oxoglutarate + Ammonia + NADPH + H+ (R00248, EC 1.4.1.3). Catalysed by glutamate dehydrogenase (NAD(P)+): N008_06000, N008_07585.
- CO2 => HCO3-. HCO3- + H+ <=> CO2 + H2O (R10092, EC 4.2.1.1). Catalysed by carbonic anhydrase: N008_01460, N008_01960, N008_14025.

Name of this pathway: Nitrogen metabolism - Hymenobacter sp. APR13
KEGG pathway hym00910
Class: Metabolism > Energy metabolism
